# Cardiolipin Biosynthesis CL(11:0/14:0/i-17:0/i-24:0) (PW185945)

Organism: Homo sapiens
Category: Metabolic

## Reactions among these elements
1. Dihydroxyacetone phosphate + NADH => Glycerol 3-phosphate + NAD; catalysed by Glycerol-3-phosphate dehydrogenase [NAD(+)], cytoplasmic (GPD1)

## Proteins
Glycerol-3-phosphate dehydrogenase [NAD(+)], cytoplasmic (GPD1, P21695); 1-Acyl-sn-glycerol-3-phosphate acyltransferase epsilon (AGPAT5, Q9NUQ2); Phosphatidate cytidylyltransferase 2 (CDS2, O95674); CDP-diacylglycerol--glycerol-3-phosphate 3-phosphatidyltransferase, mitochondrial (PGS1, Q32NB8); Phosphatidylglycerophosphatase and protein-tyrosine phosphatase 1 (PTPMT1, Q8WUK0); Cardiolipin synthase (CRLS1, Q9UJA2); Glycerol-3-phosphate acyltransferase

## Genes in the diagram
GPAM

## Metabolites
CDP-DG(i-17:0/i-24:0); Coenzyme A; Cytidine monophosphate; Cytidine triphosphate; Dihydroxyacetone phosphate; Glycerol 3-phosphate; Hydrogen Ion; NAD; NADH; PG(16:0/16:0); Phosphate; Pyrophosphate; Tetradecanoyl-CoA ; Undecanoyl-CoA; Water

## Description
Cardiolipin (CL) is an important component of the inner mitochondrial membrane where it constitutes about 20% of the total lipid composition. It is essential for the optimal function of numerous enzymes that are involved in mitochondrial energy metabolism (Wikipedia). Cardiolipin biosynthesis occurs mainly in the mitochondria, but there also exists an alternative synthesis route for CDP-diacylglycerol that takes place in the endoplasmic reticulum. This second route may supplement this pathway. All membrane-localized enzymes are coloured dark green in the image. First, dihydroxyacetone phosphate (or glycerone phosphate) from glycolysis is used by the cytosolic enzyme glycerol-3-phosphate dehydrogenase [NAD(+)] to synthesize sn-glycerol 3-phosphate. Second, the mitochondrial outer membrane enzyme glycerol-3-phosphate acyltransferase esterifies an acyl-group to the sn-1 position of sn-glycerol 3-phosphate to form 1-acyl-sn-glycerol 3-phosphate (lysophosphatidic acid or LPA). Third, the enzyme 1-acyl-sn-glycerol-3-phosphate acyltransferase converts LPA into phosphatidic acid (PA or 1,2-diacyl-sn-glycerol 3-phosphate) by esterifying an acyl-group to the sn-2 position of the glycerol backbone. PA is then transferred to the inner mitochondrial membrane to continue cardiolipin synthesis. Fourth, magnesium-dependent phosphatidate cytidylyltransferase catalyzes the conversion of PA into CDP-diacylglycerol. Fifth, CDP-diacylglycerol--glycerol-3-phosphate 3-phosphatidyltransferase synthesizes phosphatidylglycerophosphate (PGP). Sixth, phosphatidylglycerophosphatase and protein-tyrosine phosphatase dephosphorylates PGP to form phosphatidylglycerol (PG). Last, cardiolipin synthase catalyzes the synthesis of cardiolipin by transferring a phosphatidyl group from a second CDP-diacylglycerol to PG. It requires a divalent metal cation cofactor.

## References
PMID 16678169, PMID 21173190, PMID 22409430, PMID 18238778, PMID 16460752